Psychrobacter_sp_A1_bc48_testmultiplegenomes (TheMEMOLab/SalmonMicrobialGenomeAtlas_SMGA): Transport
Organism: an organism or community that the file does not name
114 reactions and 129 genes.
The model file names no subsystems; reactions are grouped by the subsystem or pathway that their identifiers have in BiGG, VMH, KEGG or MetaCyc, so a group may be only a fragment of its pathway.

1. phosphate transporting ATPase, EC 3.6.3.27, 3.A.1.7.-, 7.3.2.1
   ATP [cytosol] + H2O [cytosol] + Phosphate [extracellular space] → H+ [cytosol] + ADP [cytosol] + 2 Phosphate [cytosol]
   Genes: Psychrobacter_sp._A1_bc48__testmultiplegenomes.RAST.CDS.332 or Psychrobacter_sp._A1_bc48__testmultiplegenomes.RAST.CDS.333 or Psychrobacter_sp._A1_bc48__testmultiplegenomes.RAST.CDS.335 or Psychrobacter_sp._A1_bc48__testmultiplegenomes.RAST.CDS.1775 or Psychrobacter_sp._A1_bc48__testmultiplegenomes.RAST.CDS.334

2. Heme transport via ABC system
   ATP [cytosol] + H2O [cytosol] + Protoheme [extracellular space] → H+ [cytosol] + ADP [cytosol] + Phosphate [cytosol] + Protoheme [cytosol]
   Genes: Psychrobacter_sp._A1_bc48__testmultiplegenomes.RAST.CDS.2873 or Psychrobacter_sp._A1_bc48__testmultiplegenomes.RAST.CDS.2872 or Psychrobacter_sp._A1_bc48__testmultiplegenomes.RAST.CDS.2874 or Psychrobacter_sp._A1_bc48__testmultiplegenomes.RAST.CDS.2871

3. ATP phosphohydrolase polar amino acid importing, EC 3.6.3.21
   ATP [cytosol] + H2O [cytosol] + L-Aspartate [extracellular space] → H+ [cytosol] + ADP [cytosol] + Phosphate [cytosol] + L-Aspartate [cytosol]
   Genes: Psychrobacter_sp._A1_bc48__testmultiplegenomes.RAST.CDS.657 or Psychrobacter_sp._A1_bc48__testmultiplegenomes.RAST.CDS.655 or Psychrobacter_sp._A1_bc48__testmultiplegenomes.RAST.CDS.656 or Psychrobacter_sp._A1_bc48__testmultiplegenomes.RAST.CDS.654

4. TRANS RXNBWI 115637cemaizeexpL ASPARTATE
   L-Aspartate [extracellular space] + H+ [extracellular space] ⇌ H+ [cytosol] + L-Aspartate [cytosol]
   Genes: Psychrobacter_sp._A1_bc48__testmultiplegenomes.RAST.CDS.2885 or Psychrobacter_sp._A1_bc48__testmultiplegenomes.RAST.CDS.2883

5. sulfate transporting ATPase, EC 3.6.3.25
   ATP [cytosol] + H2O [cytosol] + Sulfate [extracellular space] → H+ [cytosol] + ADP [cytosol] + Phosphate [cytosol] + Sulfate [cytosol]
   Genes: (Psychrobacter_sp._A1_bc48__testmultiplegenomes.RAST.CDS.1714 or Psychrobacter_sp._A1_bc48__testmultiplegenomes.RAST.CDS.1715) and Psychrobacter_sp._A1_bc48__testmultiplegenomes.RAST.CDS.1717 and Psychrobacter_sp._A1_bc48__testmultiplegenomes.RAST.CDS.1716 and Psychrobacter_sp._A1_bc48__testmultiplegenomes.RAST.CDS.1718

6. sulfate transport in via proton symport, EC 2.A.53.-.-
   H+ [extracellular space] + Sulfate [extracellular space] ⇌ H+ [cytosol] + Sulfate [cytosol]
   Genes: Psychrobacter_sp._A1_bc48__testmultiplegenomes.RAST.CDS.36 or Psychrobacter_sp._A1_bc48__testmultiplegenomes.RAST.CDS.2830

7. ATP phosphohydrolase polar amino acid importing, EC 3.6.3.21, 7.4.2.1
   ATP [cytosol] + H2O [cytosol] + L-Glutamine [extracellular space] → H+ [cytosol] + ADP [cytosol] + Phosphate [cytosol] + L-Glutamine [cytosol]
   Genes: Psychrobacter_sp._A1_bc48__testmultiplegenomes.RAST.CDS.1764

8. TRANS RXNBWI 115637cemaizeexpGLN
   L-Glutamine [extracellular space] + H+ [extracellular space] ⇌ H+ [cytosol] + L-Glutamine [cytosol]
   Genes: unknown gene

9. Urea ABC transport
   ATP [cytosol] + H2O [cytosol] + Urea [extracellular space] → H+ [cytosol] + ADP [cytosol] + Phosphate [cytosol] + Urea [cytosol]
   Genes: Psychrobacter_sp._A1_bc48__testmultiplegenomes.RAST.CDS.1902 or Psychrobacter_sp._A1_bc48__testmultiplegenomes.RAST.CDS.1900 or Psychrobacter_sp._A1_bc48__testmultiplegenomes.RAST.CDS.1903 or Psychrobacter_sp._A1_bc48__testmultiplegenomes.RAST.CDS.1904 or Psychrobacter_sp._A1_bc48__testmultiplegenomes.RAST.CDS.1901

10. putrescine transport via ABC system, EC 3.6.3.31
   ATP [cytosol] + H2O [cytosol] + Putrescine [extracellular space] → H+ [cytosol] + ADP [cytosol] + Phosphate [cytosol] + Putrescine [cytosol]
   Genes: Psychrobacter_sp._A1_bc48__testmultiplegenomes.RAST.CDS.540 or Psychrobacter_sp._A1_bc48__testmultiplegenomes.RAST.CDS.2941 or (Psychrobacter_sp._A1_bc48__testmultiplegenomes.RAST.CDS.1091 or Psychrobacter_sp._A1_bc48__testmultiplegenomes.RAST.CDS.542) or Psychrobacter_sp._A1_bc48__testmultiplegenomes.RAST.CDS.541

11. Transport of putrescine extracellular
   H+ [extracellular space] + Putrescine [extracellular space] ⇌ H+ [cytosol] + Putrescine [cytosol]
   Genes: unknown gene

12. ATP phosphohydrolase polar amino acid importing, EC 3.6.3.21
   ATP [cytosol] + H2O [cytosol] + L-Histidine [extracellular space] → H+ [cytosol] + ADP [cytosol] + Phosphate [cytosol] + L-Histidine [cytosol]
   Genes: Psychrobacter_sp._A1_bc48__testmultiplegenomes.RAST.CDS.642 or Psychrobacter_sp._A1_bc48__testmultiplegenomes.RAST.CDS.2111 or Psychrobacter_sp._A1_bc48__testmultiplegenomes.RAST.CDS.2111 or Psychrobacter_sp._A1_bc48__testmultiplegenomes.RAST.CDS.2110

13. TRANS RXNBWI 115637cemaizeexpHIS
   H+ [extracellular space] + L-Histidine [extracellular space] ⇌ H+ [cytosol] + L-Histidine [cytosol]
   Genes: unknown gene

14. TRANS RXNAVI 26732cebrachyexpCPD 3609, EC 3.6.3.18, 3.6.3.19, 3.A.1.1.-
   ATP [cytosol] + H2O [cytosol] + Maltose [extracellular space] → H+ [cytosol] + ADP [cytosol] + Phosphate [cytosol] + Maltose [cytosol]
   Genes: Psychrobacter_sp._A1_bc48__testmultiplegenomes.RAST.CDS.1089

15. nickel transport via ABC system, EC 3.6.3.24, 7.2.2.i
   ATP [cytosol] + H2O [cytosol] + Nickel [extracellular space] → H+ [cytosol] + ADP [cytosol] + Phosphate [cytosol] + Nickel [cytosol]
   Genes: Psychrobacter_sp._A1_bc48__testmultiplegenomes.RAST.CDS.1664

16. thiosulfate transport via ABC system, EC 3.6.3.25, 7.3.2.d
   ATP [cytosol] + H2O [cytosol] + Thiosulfate [extracellular space] → H+ [cytosol] + ADP [cytosol] + Phosphate [cytosol] + Thiosulfate [cytosol]
   Genes: Psychrobacter_sp._A1_bc48__testmultiplegenomes.RAST.CDS.1718 or (Psychrobacter_sp._A1_bc48__testmultiplegenomes.RAST.CDS.1714 or Psychrobacter_sp._A1_bc48__testmultiplegenomes.RAST.CDS.1715)

17. D methionine transport via ABC system, EC 7.4.2.j
   ATP [cytosol] + H2O [cytosol] + D-Methionine [extracellular space] → H+ [cytosol] + ADP [cytosol] + Phosphate [cytosol] + D-Methionine [cytosol]
   Genes: Psychrobacter_sp._A1_bc48__testmultiplegenomes.RAST.CDS.2868 and Psychrobacter_sp._A1_bc48__testmultiplegenomes.RAST.CDS.2867

18. Vitamin ABC transport
   ATP [cytosol] + H2O [cytosol] + cbl3 [extracellular space] → H+ [cytosol] + ADP [cytosol] + Phosphate [cytosol] + cbl3 [cytosol]
   Genes: Psychrobacter_sp._A1_bc48__testmultiplegenomes.RAST.CDS.1437

19. ATP phosphohydrolase ferric ion transporting, EC 3.6.3.30, 7.2.2.e
   ATP [cytosol] + H2O [cytosol] + Iron (Fe3+) [extracellular space] → H+ [cytosol] + ADP [cytosol] + Phosphate [cytosol] + Iron (Fe3+) [cytosol]
   Genes: unknown gene

20. Uracil permease, EC 2.A.40.-.-
   H+ [extracellular space] + Uracil [extracellular space] ⇌ H+ [cytosol] + Uracil [cytosol]
   Genes: Psychrobacter_sp._A1_bc48__testmultiplegenomes.RAST.CDS.1069 or Psychrobacter_sp._A1_bc48__testmultiplegenomes.RAST.CDS.1973

21. TRANS RXNBWI 115525cemaizeexpNA plus
   2 H+ [cytosol] + Sodium [extracellular space] ⇌ 2 H+ [extracellular space] + Sodium [cytosol]
   Genes: Psychrobacter_sp._A1_bc48__testmultiplegenomes.RAST.CDS.1118 or Psychrobacter_sp._A1_bc48__testmultiplegenomes.RAST.CDS.2300 or Psychrobacter_sp._A1_bc48__testmultiplegenomes.RAST.CDS.1442 or Psychrobacter_sp._A1_bc48__testmultiplegenomes.RAST.CDS.331 or Psychrobacter_sp._A1_bc48__testmultiplegenomes.RAST.CDS.2127 or Psychrobacter_sp._A1_bc48__testmultiplegenomes.RAST.CDS.2127 or Psychrobacter_sp._A1_bc48__testmultiplegenomes.RAST.CDS.91 or Psychrobacter_sp._A1_bc48__testmultiplegenomes.RAST.CDS.2887 or Psychrobacter_sp._A1_bc48__testmultiplegenomes.RAST.CDS.2872 or Psychrobacter_sp._A1_bc48__testmultiplegenomes.RAST.CDS.2874 or Psychrobacter_sp._A1_bc48__testmultiplegenomes.RAST.CDS.2871 or Psychrobacter_sp._A1_bc48__testmultiplegenomes.RAST.CDS.2873 or Psychrobacter_sp._A1_bc48__testmultiplegenomes.RAST.CDS.66 or Psychrobacter_sp._A1_bc48__testmultiplegenomes.RAST.CDS.434

22. nonpolar amino acid transporting ATPase, EC 3.6.3.22
   ATP [cytosol] + H2O [cytosol] + L-Methionine [extracellular space] → H+ [cytosol] + ADP [cytosol] + Phosphate [cytosol] + L-Methionine [cytosol]
   Genes: (Psychrobacter_sp._A1_bc48__testmultiplegenomes.RAST.CDS.2868 and Psychrobacter_sp._A1_bc48__testmultiplegenomes.RAST.CDS.2867) or Psychrobacter_sp._A1_bc48__testmultiplegenomes.RAST.CDS.2866

23. TRANS RXNBWI 115637cemaizeexpMET
   H+ [extracellular space] + L-Methionine [extracellular space] ⇌ H+ [cytosol] + L-Methionine [cytosol]
   Genes: unknown gene

24. D glucose transport via PEP Pyr PTS
   D-Glucose [extracellular space] + Phosphoenolpyruvate [cytosol] → Pyruvate [cytosol] + D-Glucose 6-phosphate [cytosol]
   Genes: unknown gene

25. TRANS RXNBWI 115637cemaizeexpLEU
   H+ [extracellular space] + L-Leucine [extracellular space] ⇌ H+ [cytosol] + L-Leucine [cytosol]
   Genes: unknown gene

26. TRANS RXNBWI 115637cemaizeexpILE
   H+ [extracellular space] + L-Isoleucine [extracellular space] ⇌ H+ [cytosol] + L-Isoleucine [cytosol]
   Genes: unknown gene

27. folate transport via proton simport
   Folate [extracellular space] + H+ [extracellular space] ⇌ H+ [cytosol] + Folate [cytosol]
   Genes: unknown gene

28. TRANS RXNBWI 115637cemaizeexpTHR
   H+ [extracellular space] + L-Threonine [extracellular space] ⇌ H+ [cytosol] + L-Threonine [cytosol]
   Genes: unknown gene

29. TRANS RXNBWI 115637cemaizeexpTYR, EC 2.A.3.1.-
   H+ [extracellular space] + L-Tyrosine [extracellular space] ⇌ H+ [cytosol] + L-Tyrosine [cytosol]
   Genes: unknown gene

30. TRANS RXNBWI 115637cemaizeexpARG
   L-Arginine [extracellular space] + H+ [extracellular space] ⇌ H+ [cytosol] + L-Arginine [cytosol]
   Genes: unknown gene

31. arginineornithine antiporter periplasm
   L-Arginine [extracellular space] + Ornithine [cytosol] ⇌ Ornithine [extracellular space] + L-Arginine [cytosol]
   Genes: Psychrobacter_sp._A1_bc48__testmultiplegenomes.RAST.CDS.423 or Psychrobacter_sp._A1_bc48__testmultiplegenomes.RAST.CDS.1473

32. ornithine transport via ABC system, EC 3.6.3.21
   ATP [cytosol] + H2O [cytosol] + Ornithine [extracellular space] → H+ [cytosol] + ADP [cytosol] + Phosphate [cytosol] + Ornithine [cytosol]
   Genes: Psychrobacter_sp._A1_bc48__testmultiplegenomes.RAST.CDS.642

33. TRANS RXNBWI 115637cemaizeexpPHE, EC 2.A.3.1.-
   H+ [extracellular space] + L-Phenylalanine [extracellular space] ⇌ H+ [cytosol] + L-Phenylalanine [cytosol]
   Genes: unknown gene

34. TRANS RXNBWI 115637cemaizeexpSER, EC 2.A.42.-.-
   H+ [extracellular space] + L-Serine [extracellular space] ⇌ H+ [cytosol] + L-Serine [cytosol]
   Genes: unknown gene

35. Nicotinate transport Plasma membrane
   Nicotinate [extracellular space] ⇌ Nicotinate [cytosol]
   Genes: unknown gene

36. Inorganic phosphate transporter, EC 2.A.20.-.-
   H+ [cytosol] + Phosphate [cytosol] → H+ [extracellular space] + Phosphate [extracellular space]
   Genes: Psychrobacter_sp._A1_bc48__testmultiplegenomes.RAST.CDS.1228

37. TRANS RXNBWI 115401cemaizeexpOH
   H2O [extracellular space] ⇌ H2O [cytosol]
   Genes: unknown gene

38. TRANS RXN 173ce
   Ammonium [extracellular space] ⇌ Ammonium [cytosol]
   Genes: Psychrobacter_sp._A1_bc48__testmultiplegenomes.RAST.CDS.40

39. CO2 transporter via diffusion
   CO2 [extracellular space] ⇌ CO2 [cytosol]
   Genes: unknown gene

40. TRANS RXNAVI 26568ce
   O2 [extracellular space] → O2 [cytosol]
   Genes: unknown gene

41. acetoacetate transport via proton symport
   Acetoacetate [extracellular space] + H+ [extracellular space] ⇌ H+ [cytosol] + Acetoacetate [cytosol]
   Genes: Psychrobacter_sp._A1_bc48__testmultiplegenomes.RAST.CDS.2182

42. Transport of a ketoglutarate extracellular, EC 2.A.1.6.-
   2-Oxoglutarate [extracellular space] + H+ [extracellular space] ⇌ H+ [cytosol] + 2-Oxoglutarate [cytosol]
   Genes: Psychrobacter_sp._A1_bc48__testmultiplegenomes.RAST.CDS.2758

43. TRANS RXNBWI 115637cemaizeexpL ALPHA ALANINE
   L-Alanine [extracellular space] + H+ [extracellular space] ⇌ H+ [cytosol] + L-Alanine [cytosol]
   Genes: unknown gene

44. TRANS RXNBWI 115637cemaizeexpASN
   L-Asparagine [extracellular space] + H+ [extracellular space] ⇌ H+ [cytosol] + L-Asparagine [cytosol]
   Genes: unknown gene

45. calcium transport inout via proton antiporter, EC 2.A.19.-.-
   H+ [extracellular space] + Calcium [cytosol] ⇌ H+ [cytosol] + Calcium [extracellular space]
   Genes: Psychrobacter_sp._A1_bc48__testmultiplegenomes.RAST.CDS.467

46. ATP phosphohydrolase vitamin B12 importing, EC 3.6.3.33
   ATP [cytosol] + H2O [cytosol] + Cob II alamin C62H88CoN13O14P [extracellular space] → H+ [cytosol] + ADP [cytosol] + Phosphate [cytosol] + Cob II alamin C62H88CoN13O14P [cytosol]
   Genes: Psychrobacter_sp._A1_bc48__testmultiplegenomes.RAST.CDS.1437

47. Cadmium translocating P type ATPase, EC 3.6.3.3, 3.6.3.46, 3.A.3.-.-
   ATP [cytosol] + H2O [cytosol] + Cadmium [cytosol] → H+ [cytosol] + ADP [cytosol] + Phosphate [cytosol] + Cadmium [extracellular space]
   Genes: Psychrobacter_sp._A1_bc48__testmultiplegenomes.RAST.CDS.3136 or Psychrobacter_sp._A1_bc48__testmultiplegenomes.RAST.CDS.2588 or Psychrobacter_sp._A1_bc48__testmultiplegenomes.RAST.CDS.1011 or Psychrobacter_sp._A1_bc48__testmultiplegenomes.RAST.CDS.1044

48. cadminum transport out via antiport
   H+ [extracellular space] + Potassium [extracellular space] + Cadmium [cytosol] ⇌ H+ [cytosol] + Cadmium [extracellular space] + Potassium [cytosol]
   Genes: Psychrobacter_sp._A1_bc48__testmultiplegenomes.RAST.CDS.3142

49. ZN2t4
   H+ [extracellular space] + Potassium [extracellular space] + Zinc [cytosol] ⇌ H+ [cytosol] + Zinc [extracellular space] + Potassium [cytosol]
   Genes: Psychrobacter_sp._A1_bc48__testmultiplegenomes.RAST.CDS.3142

50. TRANS RXNBWI 115525cemaizeexpK plus, EC 2.A.37.-.-
   H+ [extracellular space] + Potassium [cytosol] ⇌ H+ [cytosol] + Potassium [extracellular space]
   Genes: Psychrobacter_sp._A1_bc48__testmultiplegenomes.RAST.CDS.759

51. TRANS RXN 187ce, EC 1.A.1.-.-
   Potassium [extracellular space] → Potassium [cytosol]
   Genes: Psychrobacter_sp._A1_bc48__testmultiplegenomes.RAST.CDS.545 or Psychrobacter_sp._A1_bc48__testmultiplegenomes.RAST.CDS.1633 or Psychrobacter_sp._A1_bc48__testmultiplegenomes.RAST.CDS.128 or Psychrobacter_sp._A1_bc48__testmultiplegenomes.RAST.CDS.1511

52. K plus importing ATPase, EC 3.6.3.10, 3.6.3.12, 7.2.2.d
   ATP [cytosol] + H2O [cytosol] + Potassium [extracellular space] → H+ [cytosol] + ADP [cytosol] + Phosphate [cytosol] + Potassium [cytosol]
   Genes: Psychrobacter_sp._A1_bc48__testmultiplegenomes.RAST.CDS.1079 or Psychrobacter_sp._A1_bc48__testmultiplegenomes.RAST.CDS.1078 or Psychrobacter_sp._A1_bc48__testmultiplegenomes.RAST.CDS.1080

53. zinc transport via ABC system, EC 3.A.1.15.-, 7.2.2.s
   ATP [cytosol] + H2O [cytosol] + Zinc [extracellular space] → H+ [cytosol] + ADP [cytosol] + Phosphate [cytosol] + Zinc [cytosol]
   Genes: Psychrobacter_sp._A1_bc48__testmultiplegenomes.RAST.CDS.26 or Psychrobacter_sp._A1_bc48__testmultiplegenomes.RAST.CDS.29 or Psychrobacter_sp._A1_bc48__testmultiplegenomes.RAST.CDS.28

54. oligopeptide transporting ATPase, EC 3.6.3.23, 3.A.1.5.-
   ATP [cytosol] + H2O [cytosol] + Cys Gly [extracellular space] → H+ [cytosol] + ADP [cytosol] + Phosphate [cytosol] + Cys Gly [cytosol]
   Genes: Psychrobacter_sp._A1_bc48__testmultiplegenomes.RAST.CDS.2555 or Psychrobacter_sp._A1_bc48__testmultiplegenomes.RAST.CDS.2557 or Psychrobacter_sp._A1_bc48__testmultiplegenomes.RAST.CDS.2552 or Psychrobacter_sp._A1_bc48__testmultiplegenomes.RAST.CDS.2554 or Psychrobacter_sp._A1_bc48__testmultiplegenomes.RAST.CDS.2556

55. Glycine betaine transport via proton symport reversible, EC 2.A.1.6.-
   Glycine betaine [extracellular space] + H+ [extracellular space] ⇌ H+ [cytosol] + Glycine betaine [cytosol]
   Genes: Psychrobacter_sp._A1_bc48__testmultiplegenomes.RAST.CDS.2274

56. TRANS RXNBWI 115637cemaizeexpGLY, EC 2.A.3.1.-
   Glycine [extracellular space] + H+ [extracellular space] ⇌ H+ [cytosol] + Glycine [cytosol]
   Genes: unknown gene

57. L lactate reversible transport via proton symport
   H+ [extracellular space] + L-Lactate [extracellular space] ⇌ H+ [cytosol] + L-Lactate [cytosol]
   Genes: Psychrobacter_sp._A1_bc48__testmultiplegenomes.RAST.CDS.1820

58. L methionine S oxide transport via ABC system
   ATP [cytosol] + H2O [cytosol] + L-Methionine Sulfoxide [extracellular space] → H+ [cytosol] + ADP [cytosol] + Phosphate [cytosol] + L-Methionine Sulfoxide [cytosol]
   Genes: Psychrobacter_sp._A1_bc48__testmultiplegenomes.RAST.CDS.2867 and Psychrobacter_sp._A1_bc48__testmultiplegenomes.RAST.CDS.2868

59. L methionine R oxide transport via ABC system
   ATP [cytosol] + H2O [cytosol] + L-methionine-R-sulfoxide [extracellular space] → H+ [cytosol] + ADP [cytosol] + Phosphate [cytosol] + L-methionine-R-sulfoxide [cytosol]
   Genes: Psychrobacter_sp._A1_bc48__testmultiplegenomes.RAST.CDS.2868 and Psychrobacter_sp._A1_bc48__testmultiplegenomes.RAST.CDS.2867

60. manganese transport in via proton symport, EC 2.A.55.-.-
   H+ [extracellular space] + Manganese [extracellular space] → H+ [cytosol] + Manganese [cytosol]
   Genes: unknown gene

61. nitrite transport in via proton symport reversible
   H+ [extracellular space] + Nitrite [extracellular space] ⇌ H+ [cytosol] + Nitrite [cytosol]
   Genes: Psychrobacter_sp._A1_bc48__testmultiplegenomes.RAST.CDS.1885

62. nitrate transport in via proton symport
   H+ [extracellular space] + Nitrate [extracellular space] → H+ [cytosol] + Nitrate [cytosol]
   Genes: Psychrobacter_sp._A1_bc48__testmultiplegenomes.RAST.CDS.1885

63. Nitrate reductase Ubiquinol 8 periplasm, EC 1.7.99.4
   2 H+ [cytosol] + Nitrate [cytosol] + Ubiquinol-8 [cytosol] → H2O [cytosol] + 2 H+ [extracellular space] + Nitrite [cytosol] + Ubiquinone-8 [cytosol]
   Genes: (Psychrobacter_sp._A1_bc48__testmultiplegenomes.RAST.CDS.1882 and Psychrobacter_sp._A1_bc48__testmultiplegenomes.RAST.CDS.1883 and Psychrobacter_sp._A1_bc48__testmultiplegenomes.RAST.CDS.1884 and Psychrobacter_sp._A1_bc48__testmultiplegenomes.RAST.CDS.1881) or Psychrobacter_sp._A1_bc48__testmultiplegenomes.RAST.CDS.1893

64. Nitrate reductase Menaquinol 8 periplasm
   2 H+ [cytosol] + Nitrate [cytosol] + Menaquinol 8 [cytosol] → H2O [cytosol] + 2 H+ [extracellular space] + Nitrite [cytosol] + Menaquinone 8 [cytosol]
   Genes: (Psychrobacter_sp._A1_bc48__testmultiplegenomes.RAST.CDS.1884 and Psychrobacter_sp._A1_bc48__testmultiplegenomes.RAST.CDS.1881 and Psychrobacter_sp._A1_bc48__testmultiplegenomes.RAST.CDS.1883 and Psychrobacter_sp._A1_bc48__testmultiplegenomes.RAST.CDS.1882) or Psychrobacter_sp._A1_bc48__testmultiplegenomes.RAST.CDS.1893 or (Psychrobacter_sp._A1_bc48__testmultiplegenomes.RAST.CDS.1897 or Psychrobacter_sp._A1_bc48__testmultiplegenomes.RAST.CDS.1894)

65. Nitrate reductase cytochrome c type 2 protons translocated
   3 H+ [extracellular space] + Nitrate [cytosol] + cytcr [cytosol] → H2O [cytosol] + Nitrite [cytosol] + cytcox [cytosol]
   Genes: Psychrobacter_sp._A1_bc48__testmultiplegenomes.RAST.CDS.1883 or Psychrobacter_sp._A1_bc48__testmultiplegenomes.RAST.CDS.1898 or Psychrobacter_sp._A1_bc48__testmultiplegenomes.RAST.CDS.1882 or Psychrobacter_sp._A1_bc48__testmultiplegenomes.RAST.CDS.1881 or Psychrobacter_sp._A1_bc48__testmultiplegenomes.RAST.CDS.1884 or Psychrobacter_sp._A1_bc48__testmultiplegenomes.RAST.CDS.1893 or (Psychrobacter_sp._A1_bc48__testmultiplegenomes.RAST.CDS.1894 or Psychrobacter_sp._A1_bc48__testmultiplegenomes.RAST.CDS.1897)

66. riboflavin transport in via proton symport
   H+ [extracellular space] + Riboflavin [extracellular space] ⇌ H+ [cytosol] + Riboflavin [cytosol]
   Genes: unknown gene

67. thymine transport inout via proton symport
   H+ [extracellular space] + Thymine [extracellular space] ⇌ H+ [cytosol] + Thymine [cytosol]
   Genes: Psychrobacter_sp._A1_bc48__testmultiplegenomes.RAST.CDS.1973 or Psychrobacter_sp._A1_bc48__testmultiplegenomes.RAST.CDS.1069

68. TRANS RXNBWI 115637cemaizeexpTRP, EC 2.A.3.1.-
   H+ [extracellular space] + L-Tryptophan [extracellular space] ⇌ H+ [cytosol] + L-Tryptophan [cytosol]
   Genes: unknown gene

69. TRANS RXNBWI 115637cemaizeexpVAL
   H+ [extracellular space] + L-Valine [extracellular space] ⇌ H+ [cytosol] + L-Valine [cytosol]
   Genes: unknown gene

70. Butyrate transport via proton symport reversible
   Butyrate (n-C4:0) [extracellular space] + H+ [extracellular space] ⇌ H+ [cytosol] + Butyrate (n-C4:0) [cytosol]
   Genes: Psychrobacter_sp._A1_bc48__testmultiplegenomes.RAST.CDS.2182

71. Adenosylcobalamin transport via ABC system periplasm, EC 3.6.3.33
   ATP [cytosol] + H2O [cytosol] + Adenosylcobalamin [extracellular space] → H+ [cytosol] + ADP [cytosol] + Phosphate [cytosol] + Adenosylcobalamin [cytosol]
   Genes: Psychrobacter_sp._A1_bc48__testmultiplegenomes.RAST.CDS.1437

72. D alanyl D alanine DalaDala transport via ABC system periplasm, EC 3.6.3.23
   ATP [cytosol] + H2O [cytosol] + D-Alanyl-D-alanine [extracellular space] → H+ [cytosol] + ADP [cytosol] + Phosphate [cytosol] + D-Alanyl-D-alanine [cytosol]
   Genes: Psychrobacter_sp._A1_bc48__testmultiplegenomes.RAST.CDS.2555 or Psychrobacter_sp._A1_bc48__testmultiplegenomes.RAST.CDS.2557 or Psychrobacter_sp._A1_bc48__testmultiplegenomes.RAST.CDS.2552 or Psychrobacter_sp._A1_bc48__testmultiplegenomes.RAST.CDS.2554 or Psychrobacter_sp._A1_bc48__testmultiplegenomes.RAST.CDS.2556

73. ABC 5 RXNcp, EC 3.6.3.33
   ATP [cytosol] + H2O [cytosol] + Cob(I)alamin [extracellular space] → H+ [cytosol] + ADP [cytosol] + Phosphate [cytosol] + Cob(I)alamin [cytosol]
   Genes: Psychrobacter_sp._A1_bc48__testmultiplegenomes.RAST.CDS.1437 and Psychrobacter_sp._A1_bc48__testmultiplegenomes.RAST.CDS.1632

74. TRANS RXN 99cp
   Choline [extracellular space] + H+ [extracellular space] ⇌ H+ [cytosol] + Choline [cytosol]
   Genes: Psychrobacter_sp._A1_bc48__testmultiplegenomes.RAST.CDS.2213 or Psychrobacter_sp._A1_bc48__testmultiplegenomes.RAST.CDS.2212 or Psychrobacter_sp._A1_bc48__testmultiplegenomes.RAST.CDS.2538 or Psychrobacter_sp._A1_bc48__testmultiplegenomes.RAST.CDS.2123

75. Chlorideproton antiport
   H+ [cytosol] + 2 Chloride [extracellular space] → H+ [extracellular space] + 2 Chloride [cytosol]
   Genes: unknown gene

76. cobalt Co plus 2 transport via diffusion extracellular to periplasm
   Co2+ [cytosol] ⇌ Co2+ [extracellular space]
   Genes: Psychrobacter_sp._A1_bc48__testmultiplegenomes.RAST.CDS.2530

77. hydrogen transport via diffusion extracellular to periplasm
   Hydrogen [cytosol] ⇌ Hydrogen [extracellular space]
   Genes: unknown gene

78. Mercury Hg plus 2 ABC transporter periplasm
   ATP [cytosol] + H2O [cytosol] + Mercury charged 2 [cytosol] → H+ [cytosol] + ADP [cytosol] + Phosphate [cytosol] + Mercury charged 2 [extracellular space]
   Genes: Psychrobacter_sp._A1_bc48__testmultiplegenomes.RAST.CDS.2588 or Psychrobacter_sp._A1_bc48__testmultiplegenomes.RAST.CDS.3136 or Psychrobacter_sp._A1_bc48__testmultiplegenomes.RAST.CDS.1011 or Psychrobacter_sp._A1_bc48__testmultiplegenomes.RAST.CDS.1044

79. hydrogenase ubiquinone 8 2 protons periplasm, EC 1.18.99.1
   2 H+ [cytosol] + Hydrogen [cytosol] + Ubiquinone-8 [cytosol] → 2 H+ [extracellular space] + Ubiquinol-8 [cytosol]
   Genes: Psychrobacter_sp._A1_bc48__testmultiplegenomes.RAST.CDS.2438

80. NMN permease periplasm
   NMN [extracellular space] ⇌ NMN [cytosol]
   Genes: Psychrobacter_sp._A1_bc48__testmultiplegenomes.RAST.CDS.1687 or Psychrobacter_sp._A1_bc48__testmultiplegenomes.RAST.CDS.2809

81. NADP transhydrogenase periplasm, EC 1.6.1.1
   2 H+ [extracellular space] + NADH [cytosol] + NADP+ [cytosol] → 2 H+ [cytosol] + NAD+ [cytosol] + NADPH [cytosol]
   Genes: Psychrobacter_sp._A1_bc48__testmultiplegenomes.RAST.CDS.908 or Psychrobacter_sp._A1_bc48__testmultiplegenomes.RAST.CDS.909 or Psychrobacter_sp._A1_bc48__testmultiplegenomes.RAST.CDS.907 or Psychrobacter_sp._A1_bc48__testmultiplegenomes.RAST.CDS.1317

82. Thiamine transporter
   H+ [extracellular space] + Thiamin [extracellular space] ⇌ H+ [cytosol] + Thiamin [cytosol]
   Genes: unknown gene

83. TRANS RXNBWI 115637cemaizeexpCYS
   L-Cysteine [extracellular space] + H+ [extracellular space] ⇌ H+ [cytosol] + L-Cysteine [cytosol]
   Genes: unknown gene

84. Biotin uptake
   Biotin [extracellular space] + H+ [extracellular space] ⇌ H+ [cytosol] + Biotin [cytosol]
   Genes: unknown gene

85. S adenosylmethionine permease SAM3
   S-Adenosyl-L-methionine [extracellular space] + H+ [extracellular space] ⇌ H+ [cytosol] + S-Adenosyl-L-methionine [cytosol]
   Genes: unknown gene

86. NADH dehydrogenase ubiquinone 8 35 protons, EC 1.6.5.3
   4.5 H+ [cytosol] + NADH [cytosol] + Ubiquinone-8 [cytosol] → 3.5 H+ [extracellular space] + NAD+ [cytosol] + Ubiquinol-8 [cytosol]
   Genes: Psychrobacter_sp._A1_bc48__testmultiplegenomes.RAST.CDS.953 and Psychrobacter_sp._A1_bc48__testmultiplegenomes.RAST.CDS.942 and Psychrobacter_sp._A1_bc48__testmultiplegenomes.RAST.CDS.945 and Psychrobacter_sp._A1_bc48__testmultiplegenomes.RAST.CDS.944 and Psychrobacter_sp._A1_bc48__testmultiplegenomes.RAST.CDS.951 and Psychrobacter_sp._A1_bc48__testmultiplegenomes.RAST.CDS.950 and Psychrobacter_sp._A1_bc48__testmultiplegenomes.RAST.CDS.955 and Psychrobacter_sp._A1_bc48__testmultiplegenomes.RAST.CDS.946 and Psychrobacter_sp._A1_bc48__testmultiplegenomes.RAST.CDS.943 and Psychrobacter_sp._A1_bc48__testmultiplegenomes.RAST.CDS.947 and Psychrobacter_sp._A1_bc48__testmultiplegenomes.RAST.CDS.954 and Psychrobacter_sp._A1_bc48__testmultiplegenomes.RAST.CDS.944 and Psychrobacter_sp._A1_bc48__testmultiplegenomes.RAST.CDS.948 and Psychrobacter_sp._A1_bc48__testmultiplegenomes.RAST.CDS.952

87. Tetradecanoate transport via proton symport
   H+ [extracellular space] + Tetradecanoate (n-C14:0) [extracellular space] → H+ [cytosol] + Tetradecanoate (n-C14:0) [cytosol]
   Genes: unknown gene

88. Lead Pb plus 2 ABC transporter
   ATP [cytosol] + H2O [cytosol] + Pb [cytosol] → H+ [cytosol] + ADP [cytosol] + Phosphate [cytosol] + Pb [extracellular space]
   Genes: Psychrobacter_sp._A1_bc48__testmultiplegenomes.RAST.CDS.1044 or Psychrobacter_sp._A1_bc48__testmultiplegenomes.RAST.CDS.1011 or Psychrobacter_sp._A1_bc48__testmultiplegenomes.RAST.CDS.3136 or Psychrobacter_sp._A1_bc48__testmultiplegenomes.RAST.CDS.2588

89. L cystine transport via ABC system, EC 3.A.1.3.-
   ATP [cytosol] + H2O [cytosol] + L Cystine [extracellular space] ⇌ H+ [cytosol] + ADP [cytosol] + Phosphate [cytosol] + L Cystine [cytosol]
   Genes: Psychrobacter_sp._A1_bc48__testmultiplegenomes.RAST.CDS.2644 or Psychrobacter_sp._A1_bc48__testmultiplegenomes.RAST.CDS.2645 or Psychrobacter_sp._A1_bc48__testmultiplegenomes.RAST.CDS.2646

90. Methane Transport
   Methane [extracellular space] ⇌ Methane [cytosol]
   Genes: unknown gene

91. Methanol diffusion
   Methanol [extracellular space] ⇌ Methanol [cytosol]
   Genes: unknown gene

92. phosphate ABC transporter permease protein
   H+ [cytosol] + Diphosphate [cytosol] → H+ [extracellular space] + Diphosphate [extracellular space]
   Genes: Psychrobacter_sp._A1_bc48__testmultiplegenomes.RAST.CDS.1228

93. transport of r 3 hydroxybutanoate extraorganism cytosolpassive
   (R)-3-Hydroxybutanoate [extracellular space] ⇌ (R)-3-Hydroxybutanoate [cytosol]
   Genes: Psychrobacter_sp._A1_bc48__testmultiplegenomes.RAST.CDS.1247

94. Pyridoxal transport
   Pyridoxal [extracellular space] ⇌ Pyridoxal [cytosol]
   Genes: unknown gene

95. Gly Cys ABC transporters, EC 3.A.1.5.-
   ATP [cytosol] + H2O [cytosol] + glycys [extracellular space] → H+ [cytosol] + ADP [cytosol] + Phosphate [cytosol] + glycys [cytosol]
   Genes: Psychrobacter_sp._A1_bc48__testmultiplegenomes.RAST.CDS.234 or Psychrobacter_sp._A1_bc48__testmultiplegenomes.RAST.CDS.235

96. ATP phosphohydrolase polar amino acid importing, EC 3.6.3.21
   ATP [cytosol] + H2O [cytosol] + L-Glutamate [extracellular space] → H+ [cytosol] + ADP [cytosol] + Phosphate [cytosol] + L-Glutamate [cytosol]
   Genes: Psychrobacter_sp._A1_bc48__testmultiplegenomes.RAST.CDS.657 or Psychrobacter_sp._A1_bc48__testmultiplegenomes.RAST.CDS.655 or Psychrobacter_sp._A1_bc48__testmultiplegenomes.RAST.CDS.656 or Psychrobacter_sp._A1_bc48__testmultiplegenomes.RAST.CDS.654

97. TRANS RXNBWI 115637cemaizeexpGLT
   H+ [cytosol] + L-Glutamate [cytosol] → L-Glutamate [extracellular space] + H+ [extracellular space]
   Genes: Psychrobacter_sp._A1_bc48__testmultiplegenomes.RAST.CDS.2883 or Psychrobacter_sp._A1_bc48__testmultiplegenomes.RAST.CDS.2885

98. Na plus glutamate symport
   L-Glutamate [extracellular space] + Sodium [extracellular space] ⇌ L-Glutamate [cytosol] + Sodium [cytosol]
   Genes: Psychrobacter_sp._A1_bc48__testmultiplegenomes.RAST.CDS.634 or Psychrobacter_sp._A1_bc48__testmultiplegenomes.RAST.CDS.2885 or Psychrobacter_sp._A1_bc48__testmultiplegenomes.RAST.CDS.2883

99. ATP phosphohydrolase polar amino acid importing, EC 3.6.3.21
   ATP [cytosol] + H2O [cytosol] + L-Lysine [extracellular space] → H+ [cytosol] + ADP [cytosol] + Phosphate [cytosol] + L-Lysine [cytosol]
   Genes: Psychrobacter_sp._A1_bc48__testmultiplegenomes.RAST.CDS.642

100. L lysine transport out via proton antiport reversible
   H+ [extracellular space] + L-Lysine [cytosol] ⇌ H+ [cytosol] + L-Lysine [extracellular space]
   Genes: Psychrobacter_sp._A1_bc48__testmultiplegenomes.RAST.CDS.75

101. nonpolar amino acid transporting ATPase, EC 3.6.3.22
   ATP [cytosol] + H2O [cytosol] + L-Proline [extracellular space] → H+ [cytosol] + ADP [cytosol] + Phosphate [cytosol] + L-Proline [cytosol]
   Genes: Psychrobacter_sp._A1_bc48__testmultiplegenomes.RAST.CDS.2111 or Psychrobacter_sp._A1_bc48__testmultiplegenomes.RAST.CDS.2111 or Psychrobacter_sp._A1_bc48__testmultiplegenomes.RAST.CDS.2110

102. Na plus Proline L symporter
   Sodium [extracellular space] + L-Proline [extracellular space] ⇌ L-Proline [cytosol] + Sodium [cytosol]
   Genes: Psychrobacter_sp._A1_bc48__testmultiplegenomes.RAST.CDS.1270

103. TRANS RXNBWI 115637cemaizeexpPRO
   H+ [cytosol] + L-Proline [cytosol] → H+ [extracellular space] + L-Proline [extracellular space]
   Genes: Psychrobacter_sp._A1_bc48__testmultiplegenomes.RAST.CDS.2274

104. L proline transport via diffusion extracellular to periplasm
   L-Proline [cytosol] → L-Proline [extracellular space]
   Genes: Psychrobacter_sp._A1_bc48__testmultiplegenomes.RAST.CDS.2274

105. spermidine transport via ABC system, EC 3.6.3.31
   ATP [cytosol] + H2O [cytosol] + Spermidine [extracellular space] → H+ [cytosol] + ADP [cytosol] + Phosphate [cytosol] + Spermidine [cytosol]
   Genes: Psychrobacter_sp._A1_bc48__testmultiplegenomes.RAST.CDS.540 or Psychrobacter_sp._A1_bc48__testmultiplegenomes.RAST.CDS.2941 or (Psychrobacter_sp._A1_bc48__testmultiplegenomes.RAST.CDS.542 or Psychrobacter_sp._A1_bc48__testmultiplegenomes.RAST.CDS.1091) or Psychrobacter_sp._A1_bc48__testmultiplegenomes.RAST.CDS.541

106. spermidine transport in via proton antiport
   H+ [extracellular space] + Spermidine [cytosol] ⇌ H+ [cytosol] + Spermidine [extracellular space]
   Genes: unknown gene

107. Na plus malate symporter
   L-Malate [extracellular space] + Sodium [extracellular space] ⇌ L-Malate [cytosol] + Sodium [cytosol]
   Genes: Psychrobacter_sp._A1_bc48__testmultiplegenomes.RAST.CDS.2758

108. Maltose permease MAL31, EC 2.A.56.-.-
   H+ [cytosol] + L-Malate [cytosol] → H+ [extracellular space] + L-Malate [extracellular space]
   Genes: Psychrobacter_sp._A1_bc48__testmultiplegenomes.RAST.CDS.2758

109. Pantothenate reversible transport via proton symport
   H+ [cytosol] + pnto_R [cytosol] → H+ [extracellular space] + pnto_R [extracellular space]
   Genes: unknown gene

110. TRANS RXN 117cp
   Sodium [extracellular space] + pnto_R [extracellular space] ⇌ pnto_R [cytosol] + Sodium [cytosol]
   Genes: Psychrobacter_sp._A1_bc48__testmultiplegenomes.RAST.CDS.1098

111. Copper transporting ATPase, EC 3.6.3.-, 3.6.3.4, 3.A.3.-.-
   ATP [cytosol] + H2O [cytosol] + Copper [cytosol] → H+ [cytosol] + ADP [cytosol] + Phosphate [cytosol] + Copper [extracellular space]
   Genes: Psychrobacter_sp._A1_bc48__testmultiplegenomes.RAST.CDS.1011 or Psychrobacter_sp._A1_bc48__testmultiplegenomes.RAST.CDS.3136 or Psychrobacter_sp._A1_bc48__testmultiplegenomes.RAST.CDS.2588 or Psychrobacter_sp._A1_bc48__testmultiplegenomes.RAST.CDS.1044 or Psychrobacter_sp._A1_bc48__testmultiplegenomes.RAST.CDS.2385

112. Copper transport via ABC system
   ATP [cytosol] + H2O [cytosol] + Copper [extracellular space] → H+ [cytosol] + ADP [cytosol] + Phosphate [cytosol] + Copper [cytosol]
   Genes: Psychrobacter_sp._A1_bc48__testmultiplegenomes.RAST.CDS.2588 or Psychrobacter_sp._A1_bc48__testmultiplegenomes.RAST.CDS.3136 or Psychrobacter_sp._A1_bc48__testmultiplegenomes.RAST.CDS.1011 or Psychrobacter_sp._A1_bc48__testmultiplegenomes.RAST.CDS.1044 or Psychrobacter_sp._A1_bc48__testmultiplegenomes.RAST.CDS.2385

113. TRANS RXN 141ce, EC 1.A.35.-.-
   Magnesium [cytosol] ⇌ Magnesium [extracellular space]
   Genes: Psychrobacter_sp._A1_bc48__testmultiplegenomes.RAST.CDS.2530

114. Mg2 plus importing ATPase, EC 3.6.3.2, 7.2.2.m
   ATP [cytosol] + H2O [cytosol] + Magnesium [extracellular space] → H+ [cytosol] + ADP [cytosol] + Phosphate [cytosol] + Magnesium [cytosol]
   Genes: unknown gene

Genes: Psychrobacter_sp._A1_bc48__testmultiplegenomes.RAST.CDS.332, Psychrobacter_sp._A1_bc48__testmultiplegenomes.RAST.CDS.333, Psychrobacter_sp._A1_bc48__testmultiplegenomes.RAST.CDS.335, Psychrobacter_sp._A1_bc48__testmultiplegenomes.RAST.CDS.1775, Psychrobacter_sp._A1_bc48__testmultiplegenomes.RAST.CDS.334, Psychrobacter_sp._A1_bc48__testmultiplegenomes.RAST.CDS.657, Psychrobacter_sp._A1_bc48__testmultiplegenomes.RAST.CDS.655, Psychrobacter_sp._A1_bc48__testmultiplegenomes.RAST.CDS.656, Psychrobacter_sp._A1_bc48__testmultiplegenomes.RAST.CDS.654, Psychrobacter_sp._A1_bc48__testmultiplegenomes.RAST.CDS.2873, Psychrobacter_sp._A1_bc48__testmultiplegenomes.RAST.CDS.2872, Psychrobacter_sp._A1_bc48__testmultiplegenomes.RAST.CDS.2874, Psychrobacter_sp._A1_bc48__testmultiplegenomes.RAST.CDS.2871, Psychrobacter_sp._A1_bc48__testmultiplegenomes.RAST.CDS.26, Psychrobacter_sp._A1_bc48__testmultiplegenomes.RAST.CDS.29, Psychrobacter_sp._A1_bc48__testmultiplegenomes.RAST.CDS.28, Psychrobacter_sp._A1_bc48__testmultiplegenomes.RAST.CDS.642, Psychrobacter_sp._A1_bc48__testmultiplegenomes.RAST.CDS.1714, Psychrobacter_sp._A1_bc48__testmultiplegenomes.RAST.CDS.1715, Psychrobacter_sp._A1_bc48__testmultiplegenomes.RAST.CDS.1717, Psychrobacter_sp._A1_bc48__testmultiplegenomes.RAST.CDS.1716, Psychrobacter_sp._A1_bc48__testmultiplegenomes.RAST.CDS.1718, Psychrobacter_sp._A1_bc48__testmultiplegenomes.RAST.CDS.1764, Psychrobacter_sp._A1_bc48__testmultiplegenomes.RAST.CDS.1902, Psychrobacter_sp._A1_bc48__testmultiplegenomes.RAST.CDS.1900, Psychrobacter_sp._A1_bc48__testmultiplegenomes.RAST.CDS.1903, Psychrobacter_sp._A1_bc48__testmultiplegenomes.RAST.CDS.1904, Psychrobacter_sp._A1_bc48__testmultiplegenomes.RAST.CDS.1901, Psychrobacter_sp._A1_bc48__testmultiplegenomes.RAST.CDS.540, Psychrobacter_sp._A1_bc48__testmultiplegenomes.RAST.CDS.2941, Psychrobacter_sp._A1_bc48__testmultiplegenomes.RAST.CDS.1091, Psychrobacter_sp._A1_bc48__testmultiplegenomes.RAST.CDS.542, Psychrobacter_sp._A1_bc48__testmultiplegenomes.RAST.CDS.541, Psychrobacter_sp._A1_bc48__testmultiplegenomes.RAST.CDS.2111, Psychrobacter_sp._A1_bc48__testmultiplegenomes.RAST.CDS.2110, Psychrobacter_sp._A1_bc48__testmultiplegenomes.RAST.CDS.1089, Psychrobacter_sp._A1_bc48__testmultiplegenomes.RAST.CDS.1664, Psychrobacter_sp._A1_bc48__testmultiplegenomes.RAST.CDS.2868, Psychrobacter_sp._A1_bc48__testmultiplegenomes.RAST.CDS.2867, Psychrobacter_sp._A1_bc48__testmultiplegenomes.RAST.CDS.1437, Psychrobacter_sp._A1_bc48__testmultiplegenomes.RAST.CDS.1069, Psychrobacter_sp._A1_bc48__testmultiplegenomes.RAST.CDS.1973, Psychrobacter_sp._A1_bc48__testmultiplegenomes.RAST.CDS.545, Psychrobacter_sp._A1_bc48__testmultiplegenomes.RAST.CDS.1633, Psychrobacter_sp._A1_bc48__testmultiplegenomes.RAST.CDS.128, Psychrobacter_sp._A1_bc48__testmultiplegenomes.RAST.CDS.1511, Psychrobacter_sp._A1_bc48__testmultiplegenomes.RAST.CDS.2758, Psychrobacter_sp._A1_bc48__testmultiplegenomes.RAST.CDS.1118, Psychrobacter_sp._A1_bc48__testmultiplegenomes.RAST.CDS.2300, Psychrobacter_sp._A1_bc48__testmultiplegenomes.RAST.CDS.1442, Psychrobacter_sp._A1_bc48__testmultiplegenomes.RAST.CDS.331, Psychrobacter_sp._A1_bc48__testmultiplegenomes.RAST.CDS.2127, Psychrobacter_sp._A1_bc48__testmultiplegenomes.RAST.CDS.91, Psychrobacter_sp._A1_bc48__testmultiplegenomes.RAST.CDS.2887, Psychrobacter_sp._A1_bc48__testmultiplegenomes.RAST.CDS.66, Psychrobacter_sp._A1_bc48__testmultiplegenomes.RAST.CDS.434, Psychrobacter_sp._A1_bc48__testmultiplegenomes.RAST.CDS.2885, Psychrobacter_sp._A1_bc48__testmultiplegenomes.RAST.CDS.2883, Psychrobacter_sp._A1_bc48__testmultiplegenomes.RAST.CDS.2866, Psychrobacter_sp._A1_bc48__testmultiplegenomes.RAST.CDS.1270, Psychrobacter_sp._A1_bc48__testmultiplegenomes.RAST.CDS.634, Psychrobacter_sp._A1_bc48__testmultiplegenomes.RAST.CDS.75, Psychrobacter_sp._A1_bc48__testmultiplegenomes.RAST.CDS.1228, Psychrobacter_sp._A1_bc48__testmultiplegenomes.RAST.CDS.3142, Psychrobacter_sp._A1_bc48__testmultiplegenomes.RAST.CDS.40, Psychrobacter_sp._A1_bc48__testmultiplegenomes.RAST.CDS.2182, Psychrobacter_sp._A1_bc48__testmultiplegenomes.RAST.CDS.467, Psychrobacter_sp._A1_bc48__testmultiplegenomes.RAST.CDS.3136, Psychrobacter_sp._A1_bc48__testmultiplegenomes.RAST.CDS.2588, Psychrobacter_sp._A1_bc48__testmultiplegenomes.RAST.CDS.1011, Psychrobacter_sp._A1_bc48__testmultiplegenomes.RAST.CDS.1044, Psychrobacter_sp._A1_bc48__testmultiplegenomes.RAST.CDS.2385, Psychrobacter_sp._A1_bc48__testmultiplegenomes.RAST.CDS.2555, Psychrobacter_sp._A1_bc48__testmultiplegenomes.RAST.CDS.2557, Psychrobacter_sp._A1_bc48__testmultiplegenomes.RAST.CDS.2552, Psychrobacter_sp._A1_bc48__testmultiplegenomes.RAST.CDS.2554, Psychrobacter_sp._A1_bc48__testmultiplegenomes.RAST.CDS.2556, Psychrobacter_sp._A1_bc48__testmultiplegenomes.RAST.CDS.2274, Psychrobacter_sp._A1_bc48__testmultiplegenomes.RAST.CDS.759, Psychrobacter_sp._A1_bc48__testmultiplegenomes.RAST.CDS.1820, Psychrobacter_sp._A1_bc48__testmultiplegenomes.RAST.CDS.2530, Psychrobacter_sp._A1_bc48__testmultiplegenomes.RAST.CDS.1885, Psychrobacter_sp._A1_bc48__testmultiplegenomes.RAST.CDS.36, Psychrobacter_sp._A1_bc48__testmultiplegenomes.RAST.CDS.2830, Psychrobacter_sp._A1_bc48__testmultiplegenomes.RAST.CDS.423, Psychrobacter_sp._A1_bc48__testmultiplegenomes.RAST.CDS.1473, Psychrobacter_sp._A1_bc48__testmultiplegenomes.RAST.CDS.1632, Psychrobacter_sp._A1_bc48__testmultiplegenomes.RAST.CDS.2213, Psychrobacter_sp._A1_bc48__testmultiplegenomes.RAST.CDS.2212, Psychrobacter_sp._A1_bc48__testmultiplegenomes.RAST.CDS.2538, Psychrobacter_sp._A1_bc48__testmultiplegenomes.RAST.CDS.2123, Psychrobacter_sp._A1_bc48__testmultiplegenomes.RAST.CDS.2438, Psychrobacter_sp._A1_bc48__testmultiplegenomes.RAST.CDS.1079, Psychrobacter_sp._A1_bc48__testmultiplegenomes.RAST.CDS.1078, Psychrobacter_sp._A1_bc48__testmultiplegenomes.RAST.CDS.1080, Psychrobacter_sp._A1_bc48__testmultiplegenomes.RAST.CDS.1687, Psychrobacter_sp._A1_bc48__testmultiplegenomes.RAST.CDS.2809, Psychrobacter_sp._A1_bc48__testmultiplegenomes.RAST.CDS.1882, Psychrobacter_sp._A1_bc48__testmultiplegenomes.RAST.CDS.1883, Psychrobacter_sp._A1_bc48__testmultiplegenomes.RAST.CDS.1884, Psychrobacter_sp._A1_bc48__testmultiplegenomes.RAST.CDS.1881, Psychrobacter_sp._A1_bc48__testmultiplegenomes.RAST.CDS.1893, Psychrobacter_sp._A1_bc48__testmultiplegenomes.RAST.CDS.1897, Psychrobacter_sp._A1_bc48__testmultiplegenomes.RAST.CDS.1894, Psychrobacter_sp._A1_bc48__testmultiplegenomes.RAST.CDS.1098, Psychrobacter_sp._A1_bc48__testmultiplegenomes.RAST.CDS.908, Psychrobacter_sp._A1_bc48__testmultiplegenomes.RAST.CDS.909, Psychrobacter_sp._A1_bc48__testmultiplegenomes.RAST.CDS.907, Psychrobacter_sp._A1_bc48__testmultiplegenomes.RAST.CDS.1317, Psychrobacter_sp._A1_bc48__testmultiplegenomes.RAST.CDS.953, Psychrobacter_sp._A1_bc48__testmultiplegenomes.RAST.CDS.942, Psychrobacter_sp._A1_bc48__testmultiplegenomes.RAST.CDS.945, Psychrobacter_sp._A1_bc48__testmultiplegenomes.RAST.CDS.944, Psychrobacter_sp._A1_bc48__testmultiplegenomes.RAST.CDS.951, Psychrobacter_sp._A1_bc48__testmultiplegenomes.RAST.CDS.950, Psychrobacter_sp._A1_bc48__testmultiplegenomes.RAST.CDS.955, Psychrobacter_sp._A1_bc48__testmultiplegenomes.RAST.CDS.946, Psychrobacter_sp._A1_bc48__testmultiplegenomes.RAST.CDS.943, Psychrobacter_sp._A1_bc48__testmultiplegenomes.RAST.CDS.947, Psychrobacter_sp._A1_bc48__testmultiplegenomes.RAST.CDS.954, Psychrobacter_sp._A1_bc48__testmultiplegenomes.RAST.CDS.948, Psychrobacter_sp._A1_bc48__testmultiplegenomes.RAST.CDS.952, Psychrobacter_sp._A1_bc48__testmultiplegenomes.RAST.CDS.2644, Psychrobacter_sp._A1_bc48__testmultiplegenomes.RAST.CDS.2645, Psychrobacter_sp._A1_bc48__testmultiplegenomes.RAST.CDS.2646, Psychrobacter_sp._A1_bc48__testmultiplegenomes.RAST.CDS.1247, Psychrobacter_sp._A1_bc48__testmultiplegenomes.RAST.CDS.234, Psychrobacter_sp._A1_bc48__testmultiplegenomes.RAST.CDS.235, Psychrobacter_sp._A1_bc48__testmultiplegenomes.RAST.CDS.1898